A KEGG organism pathway
Organism: Buchnera aphidicola W106 (Myzus persicae) (Prokaryotes > Bacteria > Enterobacteria > Buchnera)
The steps and any description are KEGG's general ones. This genome's genes are matched to them by orthology.

Reaction sequence 1:
1. Pyruvate + Thiamin diphosphate => 2-(alpha-Hydroxyethyl)thiamine diphosphate. Pyruvate + Thiamin diphosphate <=> 2-(alpha-Hydroxyethyl)thiamine diphosphate + CO2 (R00014, EC 1.2.4.1). Catalysed by pyruvate dehydrogenase E1 component: acee (BUMPW106_CDS00390).
2. 2-(alpha-Hydroxyethyl)thiamine diphosphate + Enzyme N6-(lipoyl)lysine <=> [Dihydrolipoyllysine-residue acetyltransferase] S-acetyldihydrolipoyllysine + Thiamin diphosphate (R03270, EC 1.2.4.1). Catalysed by pyruvate dehydrogenase E1 component: acee.
3. [Dihydrolipoyllysine-residue acetyltransferase] S-acetyldihydrolipoyllysine <=> Acetyl-CoA + Enzyme N6-(dihydrolipoyl)lysine. Acetyl-CoA + Enzyme N6-(dihydrolipoyl)lysine <=> CoA + [Dihydrolipoyllysine-residue acetyltransferase] S-acetyldihydrolipoyllysine (R02569, EC 2.3.1.12). Catalysed by pyruvate dehydrogenase E2 component (dihydrolipoyllysine-residue acetyltransferase): acef (BUMPW106_CDS00389).
* Alternative to steps 1-3: Pyruvate => Acetyl-CoA. Pyruvate + CoA + NAD+ <=> Acetyl-CoA + CO2 + NADH + H+ (R00209, EC 1.2.1.104). Catalysed by pyruvate dehydrogenase E1 component: acee; dihydrolipoyl dehydrogenase: lpda (BUMPW106_CDS00388); pyruvate dehydrogenase E2 component (dihydrolipoyllysine-residue acetyltransferase): acef.
4. Enzyme N6-(dihydrolipoyl)lysine <=> Enzyme N6-(lipoyl)lysine. Enzyme N6-(dihydrolipoyl)lysine + NAD+ <=> Enzyme N6-(lipoyl)lysine + NADH + H+ (R07618, EC 1.8.1.4). Catalysed by dihydrolipoyl dehydrogenase: lpda.

Reaction sequence 2:
1. Acetyl-CoA <=> Acetyl phosphate. Acetyl-CoA + Orthophosphate <=> CoA + Acetyl phosphate (R00230, EC 2.3.1.8). Catalysed by phosphate acetyltransferase: pta (BUMPW106_CDS00419).
2. Acetyl phosphate <=> Acetate. ATP + Acetate <=> ADP + Acetyl phosphate (R00315, EC 2.7.2.1). Catalysed by acetate kinase: acka (BUMPW106_CDS00420).

Further reactions:
* Phosphoenolpyruvate => Pyruvate. ATP + Pyruvate <=> ADP + Phosphoenolpyruvate (R00200, EC 2.7.1.40). Catalysed by pyruvate kinase: pyka (BUMPW106_CDS00273).
* Acetyl-CoA => alpha-Isopropylmalate. alpha-Isopropylmalate + CoA <=> Acetyl-CoA + 3-Methyl-2-oxobutanoic acid + H2O (R01213, EC 2.3.3.13). Catalysed by 2-isopropylmalate synthase: leuA (BUMPW106pLeu00004).
* Phosphoenolpyruvate => Pyruvate. Nucleoside triphosphate + Pyruvate <=> NDP + Phosphoenolpyruvate (R02320, EC 2.7.1.40). Catalysed by pyruvate kinase: pyka.
* (R)-S-Lactoylglutathione => (R)-Lactate. (R)-S-Lactoylglutathione + H2O <=> Glutathione + (R)-Lactate (R01736, EC 3.1.2.6). Catalysed by hydroxyacylglutathione hydrolase: glob (BUMPW106_CDS00350).

The pathway described above: Pyruvate metabolism - Buchnera aphidicola W106 (Myzus persicae)
KEGG pathway bapw00620
Class: Metabolism > Carbohydrate metabolism

Modules complete in this genome:
* Phosphate acetyltransferase-acetate kinase pathway, acetyl-CoA => acetate (M00579)
* Pyruvate oxidation, pyruvate => acetyl-CoA (M00307)
